Exchange and demand reactions in Vibrio vulnificus
Subsystem of Kim2011_VvuMBEL943_2022 (sys-bio/temp-biomodels), a genome-scale metabolic model of Vibrio vulnificus. It holds 75 reactions.

Boundary reactions, cell, both ways: O2xt; VALxt; TRExt; SUCCxt; NO2xt; SLFxt; DUxt; XANxt; DGxt; GL3Pxt; GLNxt; SUCxt; NO3xt; ARGxt; HSERxt; GLYxt; THRxt; IMALxt; FRUxt; CYSxt; DCxt; SPRMDxt; TRPxt; ACxt; PHExt; a_2PGxt; URIxt; GLUCxt; ORNxt; CITxt; SERxt; CO2xt; MELIxt; DTxt; UREAxt; TYRxt; ASPxt; GLxt; GLYCOLATExt; ASNxt; LEUxt; GLCxt; PIxt; CYTDxt; ICITxt; MNTxt; MLTxt; PROxt; THIAMINxt; AKGxt; GLUxt; SLACxt; CTxt; Naxt; MALxt; ILExt; DAxt; GSNxt; NH3xt; PTRCxt; FORMATExt; VB12xt; LYSxt; URAxt; FUMxt; DGLUxt; ALAxt; HISxt; METxt; CHOLINExt; a_3PGxt; ADNxt; NAGAxt; DALAxt.

Boundary reactions, cell, leaves the system: BIOMASS.